Pyruvate metabolism in an organism or community that the file does not name
Subsystem of SRR9220198.asm1 (Gibbons-Lab/2021_microbiome_course_data), a genome-scale metabolic model of an organism or community that the file does not name. It holds 11 reactions and 13 genes.
The model file names no subsystems; reactions are grouped by the subsystem or pathway that their identifiers have in BiGG, VMH, KEGG or MetaCyc, so a group may be only a fragment of its pathway.

- Acetate + ATP <-> Acetyl phosphate + ADP in the cytosol. Acetate kinase (EC 2.7.2.1, 2.7.2.15), encoded by k141_2_253 or k141_2_68. Rhea 11352, 11353; KEGG R00315; MetaNetX MNXR95269.
- Acetyl-CoA + Phosphate <-> Acetyl phosphate + CoA in the cytosol. Phosphotransacetylase (EC 2.3.1.8), encoded by k141_2_252. Rhea 19521, 19522; KEGG R00230; MetaNetX MNXR103319.
- L-Lactaldehyde + NAD+ <-> H+ + Methylglyoxal + NADH in the cytosol. Alcohol dehydrogenase (L-lactaldehyde) (EC 1.1.1.21, 1.1.1.6, 1.1.1.78), encoded by k141_2_381. KEGG R02531, R10715; MetaNetX MNXR95715.
- Acetol cytosol + H+ + NADPH -> (S)-Propane-1,2-diol + NADP+ in the cytosol. Aldose reductase (acetol), encoded by k141_23_120 or k141_27_45. MetaNetX MNXR95789.
- L-Lactate <-> D-Lactate in the cytosol. Lactate racemase (EC 5.1.2.1), encoded by k141_21_143. Rhea 10960, 10961; KEGG R01450; MetaNetX MNXR101281.
- D-Lactate + NAD+ <-> H+ + NADH + Pyruvate in the cytosol. D-lactate dehydrogenase (EC 1.1.1.28), encoded by k141_23_132. Rhea 16369, 16370; KEGG R00704; MetaNetX MNXR101037.
- CoA + Pyruvate -> Acetyl-CoA + Formate in the cytosol. Pyruvate formate lyase (EC 2.3.1.54), encoded by k141_21_17 or (k141_21_16 and k141_21_17). Rhea 11844, 11845; KEGG R00212; MetaNetX MNXR102514.
- Acetaldehyde + CoA + NAD+ <-> Acetyl-CoA + H+ + NADH in the cytosol. Acetaldehyde dehydrogenase (acetylating) (EC 1.2.1.10), encoded by k141_23_120 or k141_2_58. Rhea 23288, 23289; KEGG R00228; MetaNetX MNXR95210.
- ATP [cytosol] + H2O [cytosol] + Sodium [cytosol] -> ADP [cytosol] + H+ [cytosol] + Sodium [extracellular space] + Phosphate [cytosol]. Sodium transport out via ABC system (EC 3.6.3.15, 3.6.3.7), encoded by k141_21_74. Rhea 14633, 14634; MetaNetX MNXR101802.
- Acetaldehyde + H+ + NADH <-> Ethanol + NAD+ in the cytosol. Alcohol dehydrogenase  reverse rxn  acetaldehyde   ethanol (EC 1.1.1.1, 1.1.1.71), encoded by k141_23_33 or k141_2_381. Rhea 25290, 25291; KEGG R00754; MetaNetX MNXR95725.
- Ethanol + NAD+ <-> Acetaldehyde + H+ + NADH in the cytosol. Alcohol dehydrogenase (ethanol) (EC 1.1.1.1, 1.1.1.71), encoded by k141_23_120 or k141_23_33 or k141_2_381 or k141_2_58. Rhea 25290, 25291; KEGG R00754; MetaNetX MNXR95725.

Genes: k141_23_120, k141_2_58, k141_2_253, k141_2_68, k141_2_381, k141_23_33, k141_27_45, k141_23_132, k141_21_143, k141_21_74, k141_21_17, k141_21_16, k141_2_252